A KEGG organism pathway
Organism: Methylococcus geothermalis (Prokaryotes > Bacteria > other Gammaproteobacteria > Methylococcus)
Projected from a reference pathway through KEGG orthologs, so not all of it need apply to this organism.
Only part of this genome's gene assignments is listed here. (part 5 of 7)

[Reaction sequence 72 (genes listed for only part of it)]
(2) Guanosine <=> Guanine. Guanosine + Orthophosphate <=> Guanine + alpha-D-Ribose 1-phosphate (R02147, EC 2.4.2.1). Catalysed by purine-nucleoside/S-methyl-5'-thioadenosine phosphorylase / adenosine deaminase: pgeF; purine/pyrimidine-nucleoside phosphorylase: GNH96_11920.
(3) Guanine <=> Xanthine. Guanine + H2O <=> Xanthine + Ammonia (R01676, EC 3.5.4.3). Catalysed by guanine deaminase: GNH96_12990.
(4) Xanthine <=> Urate. Reaction R02103 or R02107.

[Reaction sequence 73 (genes listed for only part of it)]
(1) 5-(2-Hydroxyethyl)-4-methylthiazole <=> 4-Methyl-5-(2-phosphooxyethyl)thiazole. Reaction R04448.
(2) New starting compound: 4-Amino-5-hydroxymethyl-2-methylpyrimidine <=> 4-Amino-2-methyl-5-(phosphooxymethyl)pyrimidine. ATP + 4-Amino-5-hydroxymethyl-2-methylpyrimidine <=> ADP + 4-Amino-2-methyl-5-(phosphooxymethyl)pyrimidine (R03471, EC 2.7.1.49). Catalysed by hydroxymethylpyrimidine/phosphomethylpyrimidine kinase: GNH96_15030.
(3) 4-Amino-2-methyl-5-(phosphooxymethyl)pyrimidine <=> 4-Amino-5-hydroxymethyl-2-methylpyrimidine diphosphate. Reaction R04509 (GNH96_15030), as in step 7 of reaction sequence 63.
(4) 4-Amino-5-hydroxymethyl-2-methylpyrimidine diphosphate + 4-Methyl-5-(2-phosphooxyethyl)thiazole <=> Thiamin monophosphate. 4-Amino-5-hydroxymethyl-2-methylpyrimidine diphosphate + 4-Methyl-5-(2-phosphooxyethyl)thiazole <=> Diphosphate + Thiamin monophosphate (R03223, EC 2.5.1.3). Catalysed by thiamine-phosphate pyrophosphorylase: GNH96_01135.

[Reaction sequence 74]
(1) Ammonia <=> Hydroxylamine. Ammonia + Oxygen + Ubiquinol <=> Hydroxylamine + H2O + Ubiquinone (R00148, EC 1.14.99.39). Catalysed by methane/ammonia monooxygenase subunit B: GNH96_03575, GNH96_09695; methane/ammonia monooxygenase subunit C: GNH96_01890, GNH96_03565, GNH96_09685.
(2) Hydroxylamine <=> Nitrite. Hydroxylamine + H2O + 4 Ferricytochrome c <=> Nitrite + 4 Ferrocytochrome c + 5 H+ (R10164, EC 1.7.2.6). Catalysed by hydroxylamine dehydrogenase: GNH96_08475.

[Reaction sequence 75]
(1) Starch <=> D-Glucose 1-phosphate. Starch + Orthophosphate <=> Amylose + D-Glucose 1-phosphate (R02111, EC 2.4.1.1). Catalysed by glycogen phosphorylase: glgP (GNH96_02675), glgP (GNH96_15715); 4-alpha-glucanotransferase: malQ (GNH96_09285); 4-alpha-glucanotransferase: GNH96_07900.
(2) D-Glucose 1-phosphate <=> D-Glucose 6-phosphate (R08639, EC 5.4.2.2). Catalysed by phosphoglucomutase: GNH96_15140; phosphomannomutase / phosphoglucomutase: GNH96_00515.

[Reaction sequence 76 (genes listed for only part of it)]
(1) Sedoheptulose 7-phosphate <=> D-glycero-alpha-D-manno-Heptose 7-phosphate (R09769, EC 5.3.1.28). Catalysed by D-sedoheptulose 7-phosphate isomerase: GNH96_00870.
(2) D-glycero-alpha-D-manno-Heptose 7-phosphate <=> D-glycero-alpha-D-manno-Heptose 1,7-bisphosphate. Reaction R09770.
(3) D-glycero-alpha-D-manno-Heptose 1,7-bisphosphate <=> D-glycero-alpha-D-manno-Heptose 1-phosphate. D-glycero-alpha-D-manno-Heptose 1,7-bisphosphate + H2O <=> D-glycero-alpha-D-manno-Heptose 1-phosphate + Orthophosphate (R09771, EC 3.1.3.83). Catalysed by D-glycero-D-manno-heptose 1,7-bisphosphate phosphatase: gmhB.
(4) D-glycero-alpha-D-manno-Heptose 1-phosphate <=> GDP-D-glycero-alpha-D-manno-heptose. Reaction R09772.

[Reaction sequence 77 (genes listed for only part of it)]
(1) UDP-N-acetyl-alpha-D-glucosamine <=> UDP-2-acetamido-4-dehydro-2,6-dideoxyglucose. Reaction R10266.
(2) UDP-2-acetamido-4-dehydro-2,6-dideoxyglucose <=> UDP-2-acetamido-2,6-dideoxy-alpha-D-glucose. UDP-2-acetamido-4-dehydro-2,6-dideoxyglucose + NADPH + H+ <=> UDP-2-acetamido-2,6-dideoxy-alpha-D-glucose + NADP+ (R12556, EC 1.1.1.426). Catalysed by UDP-N-acetyl-alpha-D-quinovosamine dehydrogenase: GNH96_15115. Alternatively: UDP-2-acetamido-4-dehydro-2,6-dideoxyglucose + NADH + H+ <=> UDP-2-acetamido-2,6-dideoxy-alpha-D-glucose + NAD+ (R12760, EC 1.1.1.426). Catalysed by UDP-N-acetyl-alpha-D-quinovosamine dehydrogenase: GNH96_15115.

[Reaction sequence 78 (genes listed for only part of it)]
(1) 1,6-Anhydro-N-acetyl-beta-muramate <=> N-Acetylmuramic acid 6-phosphate. Reaction R12755.
(2) N-Acetylmuramic acid 6-phosphate <=> N-Acetylmuramate. Reaction R11785.
(3) N-Acetylmuramate <=> N-Acetylmuramic acid alpha-1-phosphate. N-Acetylmuramate + ATP <=> N-Acetylmuramic acid alpha-1-phosphate + ADP (R11024, EC 2.7.1.221). Catalysed by N-acetylmuramate 1-kinase: GNH96_15175.
(4) N-Acetylmuramic acid alpha-1-phosphate <=> UDP-N-acetylmuramate. N-Acetylmuramic acid alpha-1-phosphate + UTP <=> UDP-N-acetylmuramate + Diphosphate (R11025, EC 2.7.7.99). Catalysed by N-acetyl-alpha-D-muramate 1-phosphate uridylyltransferase: GNH96_15180.

[Further reactions]
Obtusifoliol <=> 4alpha-Methyl-5alpha-ergosta-8,14,24(28)-trien-3beta-ol. Obtusifoliol + 3 [Reduced NADPH---hemoprotein reductase] + 3 Oxygen <=> 4alpha-Methyl-5alpha-ergosta-8,14,24(28)-trien-3beta-ol + Formate + 3 [Oxidized NADPH---hemoprotein reductase] + 4 H2O (R05731, EC 1.14.14.154). Catalysed by sterol 14alpha-demethylase: GNH96_14140.
Isofucosterol <=> beta-Sitosterol. Isofucosterol + NADPH + H+ <=> beta-Sitosterol + NADP+ (R07488, EC 1.3.1.-). Catalysed by Delta24-sterol reductase: GNH96_11360.
24-Methylenecholesterol <=> Campesterol. 24-Methylenecholesterol + NADPH + H+ <=> Campesterol + NADP+ (R07493, EC 1.3.1.-). Catalysed by Delta24-sterol reductase: GNH96_11360.
Propanoyl-CoA <=> L-erythro-3-Methylmalyl-CoA. Propanoyl-CoA + Glyoxylate <=> L-erythro-3-Methylmalyl-CoA (R00934, EC 4.1.3.24). Catalysed by malyl-CoA/(S)-citramalyl-CoA lyase: GNH96_10430.
(3S)-Citramalyl-CoA <=> Acetyl-CoA + Pyruvate (R00237, EC 4.1.3.25). Catalysed by malyl-CoA/(S)-citramalyl-CoA lyase: GNH96_10430.
trans,trans-Farnesyl diphosphate <=> Presqualene diphosphate. 2 trans,trans-Farnesyl diphosphate <=> Diphosphate + Presqualene diphosphate (R00702, EC 2.5.1.96). Catalysed by 4,4'-diapophytoene synthase: GNH96_04645.
Squalene <=> (S)-2,3-Epoxysqualene. Squalene + Oxygen + [Reduced NADPH---hemoprotein reductase] <=> (S)-2,3-Epoxysqualene + [Oxidized NADPH---hemoprotein reductase] + H2O (R02874, EC 1.14.14.17). Catalysed by squalene monooxygenase: GNH96_03485.
Lanosterol <=> 4,4-Dimethyl-5alpha-cholesta-8,14,24-trien-3beta-ol. Lanosterol + 3 [Reduced NADPH---hemoprotein reductase] + 3 Oxygen <=> 4,4-Dimethyl-5alpha-cholesta-8,14,24-trien-3beta-ol + Formate + 3 [Oxidized NADPH---hemoprotein reductase] + 4 H2O (R05640, EC 1.14.14.154). Catalysed by sterol 14alpha-demethylase: GNH96_14140.
Zymosterol <=> 5alpha-Cholest-8-en-3beta-ol. Zymosterol + NADPH + H+ <=> 5alpha-Cholest-8-en-3beta-ol + NADP+ (R07498, EC 1.3.1.72). Catalysed by Delta24-sterol reductase: GNH96_11360.
Pyruvate <=> Phosphoenolpyruvate. ATP + Pyruvate + Orthophosphate <=> AMP + Phosphoenolpyruvate + Diphosphate (R00206, EC 2.7.9.1). Catalysed by pyruvate, orthophosphate dikinase: GNH96_03095.
2-Oxoglutarate + Acetyl-CoA <=> (R)-2-Hydroxybutane-1,2,4-tricarboxylate. Acetyl-CoA + H2O + 2-Oxoglutarate <=> (R)-2-Hydroxybutane-1,2,4-tricarboxylate + CoA (R00271, EC 2.3.3.14). Catalysed by homocitrate synthase NifV: nifV (GNH96_04000).
2-Oxoglutarate <=> L-Glutamate. L-Glutamate + NADP+ + H2O <=> 2-Oxoglutarate + Ammonia + NADPH + H+ (R00248, EC 1.4.1.13, 1.4.1.3). Catalysed by glutamate dehydrogenase (NAD(P)+): GNH96_12840; glutamate synthase (NADPH) small chain: gltD (GNH96_06950).
trans-Anhydromevalonate 5-phosphate <=> Isopentenyl phosphate. trans-Anhydromevalonate 5-phosphate <=> Isopentenyl phosphate + CO2 (R12895, EC 4.1.1.126). Catalysed by flavin prenyltransferase: GNH96_09825.
Dolichyl phosphate D-mannose + [Protein]-L-serine <=> (Man)1 (Ser/Thr)1. Dolichyl phosphate D-mannose + [Protein]-L-serine <=> Dolichyl phosphate + G13027 (R07620, EC 2.4.1.109). Catalysed by dolichyl-phosphate-mannose-protein mannosyltransferase: GNH96_06420.
5-Oxopentanoate <=> Glutarate. 5-Oxopentanoate + NAD+ + H2O <=> Glutarate + NADH + H+ (R02401, EC 1.2.1.20). Catalysed by succinate-semialdehyde dehydrogenase / glutarate-semialdehyde dehydrogenase: GNH96_10340.
L-2-Aminoadipate <=> 2-Oxoadipate. L-2-Aminoadipate + 2-Oxoglutarate <=> 2-Oxoadipate + L-Glutamate (R01939, EC 2.6.1.39). Catalysed by 2-aminoadipate transaminase: GNH96_01120.
Uridine <=> alpha-D-Ribose 1-phosphate. Uridine + Orthophosphate <=> Uracil + alpha-D-Ribose 1-phosphate (R01876, EC 2.4.2.2). Catalysed by purine/pyrimidine-nucleoside phosphorylase: GNH96_11920.
Demethylmenaquinol <=> Menaquinol. Demethylmenaquinol + S-Adenosyl-L-methionine <=> Menaquinol + S-Adenosyl-L-homocysteine (R09736, EC 2.1.1.163). Catalysed by demethylmenaquinone methyltransferase / 2-methoxy-6-polyprenyl-1,4-benzoquinol methylase: ubiE.
trans-Cinnamate <=> cis-3-(3-Carboxyethenyl)-3,5-cyclohexadiene-1,2-diol. trans-Cinnamate + Oxygen + NADH + H+ <=> cis-3-(3-Carboxyethenyl)-3,5-cyclohexadiene-1,2-diol + NAD+ (R06783, EC 1.14.12.19). Catalysed by 3-phenylpropionate/trans-cinnamate dioxygenase ferredoxin reductase component: GNH96_00485; 3-phenylpropionate/trans-cinnamate dioxygenase ferredoxin component: GNH96_08610.
Coproporphyrin III <=> Fe-coproporphyrin III. Fe-coproporphyrin III + 2 H+ <=> Coproporphyrin III + Fe2+ (R11329, EC 4.99.1.9). Catalysed by protoporphyrin/coproporphyrin ferrochelatase: GNH96_08165.
(Z)-But-2-ene-1,2,3-tricarboxylate <=> (2S,3R)-3-Hydroxybutane-1,2,3-tricarboxylate. (2S,3R)-3-Hydroxybutane-1,2,3-tricarboxylate <=> (Z)-But-2-ene-1,2,3-tricarboxylate + H2O (R04425, EC 4.2.1.99). Catalysed by aconitate hydratase 2 / 2-methylisocitrate dehydratase: acnB.
L-Leucine <=> 4-Methyl-2-oxopentanoate. L-Leucine + 2-Oxoglutarate <=> 4-Methyl-2-oxopentanoate + L-Glutamate (R01090, EC 2.6.1.42). Catalysed by branched-chain amino acid aminotransferase: GNH96_14525.
Oxaloacetate <=> L-Aspartate. L-Aspartate + 2-Oxoglutarate <=> Oxaloacetate + L-Glutamate (R00355, EC 2.6.1.1). Catalysed by aspartate aminotransferase: GNH96_06370.
CO2 <=> Formylmethanofuran. Formylmethanofuran + 2 Oxidized ferredoxin + H2O <=> Methanofuran + 2 Reduced ferredoxin + CO2 + 2 H+ (R03015, EC 1.2.7.12). Catalysed by formylmethanofuran dehydrogenase subunit A: GNH96_03550; formylmethanofuran dehydrogenase subunit B: GNH96_03545; formylmethanofuran dehydrogenase subunit C: GNH96_03560.
Formylmethanofuran <=> 5-Formyl-5,6,7,8-tetrahydromethanopterin. Formylmethanofuran + 5,6,7,8-Tetrahydromethanopterin <=> Methanofuran + 5-Formyl-5,6,7,8-tetrahydromethanopterin (R03390, EC 2.3.1.101). Catalysed by formylmethanofuran--tetrahydromethanopterin N-formyltransferase: fhcD (GNH96_03555).
5-Formyl-5,6,7,8-tetrahydromethanopterin <=> 5,10-Methenyltetrahydromethanopterin. 5,10-Methenyltetrahydromethanopterin + H2O <=> 5-Formyl-5,6,7,8-tetrahydromethanopterin + H+ (R03464, EC 3.5.4.27). Catalysed by methenyltetrahydromethanopterin cyclohydrolase: mch (GNH96_03530).
N-Acetyl-L-citrulline <=> L-Citrulline. N-Acetyl-L-citrulline + H2O <=> Acetate + L-Citrulline (R09107, EC 3.5.1.16). Catalysed by acetylornithine deacetylase: argE.
Anthraniloyl-CoA <=> 2-Methylquinolin-4-ol. Anthraniloyl-CoA + 2 Malonyl-CoA <=> 2-Methylquinolin-4-ol + 3 CO2 + 3 CoA (R12049, EC 2.3.1.-). Catalysed by acyl carrier protein: GNH96_13270.
Indoleglycerol phosphate <=> Indole. Indoleglycerol phosphate <=> Indole + D-Glyceraldehyde 3-phosphate (R02340, EC 4.2.1.20). Catalysed by tryptophan synthase alpha chain: GNH96_05455; tryptophan synthase beta chain: trpB.
Nitrogen <=> Ammonia. 16 ATP + Nitrogen + 8 Reduced ferredoxin + 8 H+ + 16 H2O <=> 16 Orthophosphate + 16 ADP + 8 Oxidized ferredoxin + 2 Ammonia + Hydrogen (R05185, EC 1.18.6.1). Catalysed by nitrogenase molybdenum-iron protein alpha chain: nifD (GNH96_03895); nitrogenase iron protein NifH: nifH (GNH96_03890); nitrogenase molybdenum-iron protein beta chain: nifK (GNH96_03900).
Nitric oxide <=> Nitrous oxide. 2 Nitric oxide + 2 Ferrocytochrome c + 2 H+ <=> Nitrous oxide + 2 Ferricytochrome c + H2O (R00294, EC 1.7.2.5). Catalysed by nitric oxide reductase subunit C: GNH96_14960; nitric oxide reductase subunit B: GNH96_14955.
Acetate <=> Acetyl-CoA. ATP + Acetate + CoA <=> AMP + Diphosphate + Acetyl-CoA (R00235, EC 6.2.1.1). Catalysed by acetyl-CoA synthetase: acs (GNH96_06930).
5,10-Methylenetetrahydrofolate <=> 5-Methyltetrahydrofolate. 5-Methyltetrahydrofolate + NAD+ <=> 5,10-Methylenetetrahydrofolate + NADH + H+ (R07168, EC 1.5.1.54). Catalysed by methylenetetrahydrofolate reductase (NADH): metF (GNH96_01110).
Thiamin monophosphate <=> Thiamine. Thiamin monophosphate + H2O <=> Thiamine + Orthophosphate (R02135, EC 3.1.3.1, 3.1.3.100). Catalysed by alkaline phosphatase: GNH96_01160; ribosome biogenesis GTPase / thiamine phosphate phosphatase: rsgA (GNH96_13510).
Starch <=> Maltodextrin. Starch + n H2O <=> (n+1) Maltodextrin (R11261, EC 3.2.1.68). Catalysed by isoamylase: glgX (GNH96_01885).
L-Threonine <=> 2-Oxobutanoate. L-Threonine <=> 2-Oxobutanoate + Ammonia (R00996, EC 4.3.1.19). Catalysed by threonine dehydratase: ilvA (GNH96_01590).
S-Adenosyl-L-homocysteine <=> S-Ribosyl-L-homocysteine. S-Adenosyl-L-homocysteine + H2O <=> S-Ribosyl-L-homocysteine + Adenine (R00194, EC 3.2.2.9). Catalysed by adenosylhomocysteine nucleosidase: GNH96_04635.
7,8-Dihydroneopterin 3'-triphosphate <=> 6-Pyruvoyltetrahydropterin. 7,8-Dihydroneopterin 3'-triphosphate <=> 6-Pyruvoyltetrahydropterin + Triphosphate (R04286, EC 4.2.3.12). Catalysed by 6-pyruvoyltetrahydropterin/6-carboxytetrahydropterin synthase: GNH96_15645.
Ammonia <=> L-Glutamine. ATP + L-Glutamate + Ammonia <=> ADP + Orthophosphate + L-Glutamine (R00253, EC 6.3.1.2). Catalysed by glutamine synthetase: GNH96_09475.
(2R)-3-Sulfolactate <=> 3-Sulfopyruvate. (2R)-3-Sulfolactate + NAD+ <=> 3-Sulfopyruvate + NADH + H+ (R07136, EC 1.1.1.37). Catalysed by malate dehydrogenase: GNH96_15125.
O-Phospho-L-homoserine <=> L-Threonine. O-Phospho-L-homoserine + H2O <=> L-Threonine + Orthophosphate (R01466, EC 4.2.3.1). Catalysed by threonine synthase: GNH96_15195.
L-Serine <=> Pyruvate. L-Serine <=> Pyruvate + Ammonia (R00220, EC 4.3.1.19). Catalysed by threonine dehydratase: ilvA.
8-Amino-7-(carboxyamino)nonanoate <=> Dethiobiotin. 8-Amino-7-(carboxyamino)nonanoate + ATP <=> Dethiobiotin + ADP + Orthophosphate (R12934, EC 6.3.3.3). Catalysed by dethiobiotin synthetase: bioD.
Decaprenol phosphate + UDP-N-acetyl-D-glucosamine <=> GlcNAc-pyrophosphoryldecaprenol. UDP-N-acetyl-D-glucosamine + Decaprenol phosphate <=> UMP + GlcNAc-pyrophosphoryldecaprenol (R12075, EC 2.7.8.35). Catalysed by UDP-GlcNAc:undecaprenyl-phosphate/decaprenyl-phosphate GlcNAc-1-phosphate transferase: GNH96_12325.
GDP-4-dehydro-6-deoxy-D-mannose <=> GDP-4-amino-4,6-dideoxy-alpha-D-mannose. GDP-4-amino-4,6-dideoxy-alpha-D-mannose + 2-Oxoglutarate <=> GDP-4-dehydro-6-deoxy-D-mannose + L-Glutamate (R10460, EC 2.6.1.102). Catalysed by perosamine synthetase: GNH96_04945.
S-Adenosyl-L-homocysteine <=> L-Homocysteine. S-Adenosyl-L-homocysteine + H2O <=> Adenosine + L-Homocysteine (R00192, EC 3.13.2.1). Catalysed by adenosylhomocysteinase: GNH96_01105.
1D-myo-Inositol 3-phosphate <=> myo-Inositol. 1D-myo-Inositol 3-phosphate + H2O <=> myo-Inositol + Orthophosphate (R01187, EC 3.1.3.25). Catalysed by myo-inositol-1(or 4)-monophosphatase: GNH96_00170, GNH96_05570.
L-Arginine <=> Agmatine. L-Arginine <=> Agmatine + CO2 (R00566, EC 4.1.1.19). Catalysed by arginine decarboxylase: speA (GNH96_06910).
UDP-alpha-D-galactose <=> UDP-glucose. UDP-glucose <=> UDP-alpha-D-galactose (R00291, EC 5.1.3.2). Catalysed by UDP-glucose 4-epimerase: galE (GNH96_05660).
1-Acyl-sn-glycerol 3-phosphate <=> Phosphatidate. Phosphatidate + CoA <=> 1-Acyl-sn-glycerol 3-phosphate + Acyl-CoA (R02241, EC 2.3.1.51). Catalysed by 1-acyl-sn-glycerol-3-phosphate acyltransferase: GNH96_06885.
Prephenate <=> Phenylpyruvate. Prephenate <=> Phenylpyruvate + H2O + CO2 (R01373, EC 4.2.1.51). Catalysed by chorismate mutase / prephenate dehydratase: pheA.
Phenylpyruvate <=> L-Phenylalanine. L-Phenylalanine + 2-Oxoglutarate <=> Phenylpyruvate + L-Glutamate (R00694, EC 2.6.1.1, 2.6.1.9). Catalysed by aspartate aminotransferase: GNH96_06370; histidinol-phosphate aminotransferase: GNH96_10595, GNH96_12435.
Succinate semialdehyde <=> Succinate. Succinate semialdehyde + NAD+ + H2O <=> Succinate + NADH + H+ (R00713, EC 1.2.1.16). Catalysed by succinate-semialdehyde dehydrogenase / glutarate-semialdehyde dehydrogenase: GNH96_10340.
Succinate semialdehyde <=> Succinate. Succinate semialdehyde + NADP+ + H2O <=> Succinate + NADPH + H+ (R00714, EC 1.2.1.16, 1.2.1.79). Catalysed by succinate-semialdehyde dehydrogenase / glutarate-semialdehyde dehydrogenase: GNH96_10340.
alpha-D-Glucose 6-phosphate <=> D-Glucose 1-phosphate. D-Glucose 1-phosphate <=> alpha-D-Glucose 6-phosphate (R00959, EC 5.4.2.2). Catalysed by phosphoglucomutase: GNH96_15140; phosphomannomutase / phosphoglucomutase: GNH96_00515.
Toluene <=> Benzyl alcohol. Benzyl alcohol + 2 Oxidized ferredoxin + H2O <=> Toluene + Oxygen + 2 Reduced ferredoxin + 2 H+ (R02550, EC 1.14.15.26, 1.14.13.-). Catalysed by toluene monooxygenase system ferredoxin subunit: GNH96_03875, GNH96_15290.
L-Arogenate <=> L-Phenylalanine. L-Arogenate <=> L-Phenylalanine + H2O + CO2 (R00691, EC 4.2.1.51). Catalysed by chorismate mutase / prephenate dehydratase: pheA.
GDP-4-dehydro-6-deoxy-D-mannose <=> GDP-L-fucose. GDP-L-fucose + NADP+ <=> GDP-4-dehydro-6-deoxy-D-mannose + NADPH + H+ (R05692, EC 1.1.1.271). Catalysed by GDP-L-fucose synthase: GNH96_12230, GNH96_12260.
Hexadecanoic acid <=> Palmitoyl-CoA. ATP + Hexadecanoic acid + CoA <=> AMP + Palmitoyl-CoA + Diphosphate (R01280, EC 6.2.1.3). Catalysed by long-chain-fatty-acid---CoA ligase: GNH96_08800, GNH96_12970.
Ubiquinone + NADH + H+ => Ubiquinol + NAD+. Ubiquinone + NADH + H+ + 4 H+ <=> Ubiquinol + NAD+ + 4 H+ (R11945, EC 7.1.1.2). Catalysed by NADH-quinone oxidoreductase subunit A: GNH96_10900; NADH-quinone oxidoreductase subunit B: GNH96_10905; NADH-quinone oxidoreductase subunit E: nuoE (GNH96_10915); NADH-quinone oxidoreductase subunit F: nuoF (GNH96_10920); NADH-quinone oxidoreductase subunit G: nuoG (GNH96_10925); NADH-quinone oxidoreductase subunit H: nuoH (GNH96_10930); NADH-quinone oxidoreductase subunit I: nuoI (GNH96_10935); NADH-quinone oxidoreductase subunit J: nuoJ (GNH96_10940); NADH-quinone oxidoreductase subunit K: nuoK (GNH96_10945); NADH-quinone oxidoreductase subunit L: nuoL (GNH96_10950); NADH-quinone oxidoreductase subunit M: nuoM (GNH96_10955), GNH96_13735, GNH96_13740, GNH96_13755; NADH-quinone oxidoreductase subunit N: nuoN (GNH96_10960); NADH-quinone oxidoreductase subunit C/D: nuoC (GNH96_10910).
D-Ribose 5-phosphate <=> 5-Phospho-alpha-D-ribose 1-diphosphate. ATP + D-Ribose 5-phosphate <=> AMP + 5-Phospho-alpha-D-ribose 1-diphosphate (R01049, EC 2.7.6.1). Catalysed by ribose-phosphate pyrophosphokinase: prs (GNH96_10500), GNH96_12715.
Thiosulfate <=> Sulfate. Thiosulfate + 5 H2O + 8 Ferricytochrome c <=> 2 Sulfate + 8 Ferrocytochrome c + 10 H+ (R10151). Catalysed by sulfane dehydrogenase subunit SoxC: soxC (GNH96_09150); sulfur-oxidizing protein SoxY: GNH96_01880, GNH96_07210; sulfur-oxidizing protein SoxZ: soxZ (GNH96_07205); S-disulfanyl-L-cysteine oxidoreductase SoxD: GNH96_09145.
Hydrogen sulfide <=> Sulfur. Hydrogen sulfide + 2 Ferricytochrome c <=> Sulfur + 2 Ferrocytochrome c + 2 H+ (R09499, EC 1.8.2.3). Catalysed by sulfide dehydrogenase [flavocytochrome c] flavoprotein chain: GNH96_09675; cytochrome subunit of sulfide dehydrogenase: GNH96_09680.
2-Oxoadipate <=> Glutaryl-CoA. 2-Oxoadipate + CoA + NAD+ <=> Glutaryl-CoA + CO2 + NADH + H+ (R01933, EC 1.2.1.-). Catalysed by dihydrolipoyl dehydrogenase: lpdA; 2-oxoglutarate dehydrogenase E2 component (dihydrolipoamide succinyltransferase): odhB.
Presqualene diphosphate <=> 4,4'-Diapophytoene. Presqualene diphosphate <=> 4,4'-Diapophytoene + Diphosphate (R09793, EC 2.5.1.96). Catalysed by 4,4'-diapophytoene synthase: GNH96_04645.
6-Deoxy-6-sulfo-D-fructose <=> 6-Deoxy-6-sulfo-D-fructose 1-phosphate. ATP + 6-Deoxy-6-sulfo-D-fructose <=> ADP + 6-Deoxy-6-sulfo-D-fructose 1-phosphate (R10970, EC 2.7.1.184). Catalysed by sulfofructose kinase: GNH96_08540.
Malonyl-[acyl-carrier protein] + Hexadecanoyl-[acp] <=> 3-Oxostearoyl-[acp]. Hexadecanoyl-[acp] + Malonyl-[acyl-carrier protein] <=> 3-Oxostearoyl-[acp] + Acyl-carrier protein + CO2 (R07762, EC 2.3.1.179, 2.3.1.41). Catalysed by 3-oxoacyl-[acyl-carrier-protein] synthase I: fabB, GNH96_13230; 3-oxoacyl-[acyl-carrier-protein] synthase II: fabF.
3-Oxostearoyl-[acp] <=> (3R)-3-Hydroxyoctadecanoyl-[acyl-carrier protein]. 3-Oxostearoyl-[acp] + NADPH + H+ <=> (3R)-3-Hydroxyoctadecanoyl-[acyl-carrier protein] + NADP+ (R07763, EC 1.1.1.100). Catalysed by 3-oxoacyl-[acyl-carrier protein] reductase: fabG.
(3R)-3-Hydroxyoctadecanoyl-[acyl-carrier protein] <=> (2E)-Octadecenoyl-[acp]. (3R)-3-Hydroxyoctadecanoyl-[acyl-carrier protein] <=> (2E)-Octadecenoyl-[acp] + H2O (R07764, EC 2.3.1.-, 4.2.1.-). Catalysed by 3-hydroxyacyl-[acyl-carrier-protein] dehydratase: fabZ.
(2E)-Octadecenoyl-[acp] <=> Octadecanoyl-[acyl-carrier protein]. (2E)-Octadecenoyl-[acp] + NADH + H+ <=> Octadecanoyl-[acyl-carrier protein] + NAD+ (R07765, EC 1.3.1.9). Catalysed by enoyl-[acyl-carrier protein] reductase I: GNH96_09935.
Retinol <=> Retinal. Retinol + NAD+ <=> Retinal + NADH + H+ (R02124, EC 1.1.1.1). Catalysed by alcohol dehydrogenase, propanol-preferring: GNH96_04355.
CoA <=> Acyl-carrier protein. CoA + Apo-[acyl-carrier protein] <=> Adenosine 3',5'-bisphosphate + Acyl-carrier protein (R01625, EC 2.7.8.-). Catalysed by 4'-phosphopantetheinyl transferase: GNH96_09085.
Pantetheine 4'-phosphate <=> Dephospho-CoA. Dephospho-CoA + H2O <=> Pantetheine 4'-phosphate + AMP (R03036, EC 3.6.1.9). Catalysed by nucleoside triphosphate diphosphatase: mazG (GNH96_02570).
Malonyl-CoA <=> 3-Hydroxyhexadeca-4,6,8,10,12,14-hexaenoyl-[acp]. 8 Malonyl-CoA + 7 NADPH + 7 H+ + Acyl-carrier protein <=> 3-Hydroxyhexadeca-4,6,8,10,12,14-hexaenoyl-[acp] + 8 CoA + 8 CO2 + 6 H2O + 7 NADP+ (R11435). Catalysed by enediyne polyketide synthase: GNH96_09805.
24-Methylenecholesterol <=> 24-epi-Campesterol. 24-Methylenecholesterol + NADPH + H+ <=> 24-epi-Campesterol + NADP+ (R11096, EC 1.3.1.-). Catalysed by Delta24-sterol reductase: GNH96_11360.
Propanoyl-CoA <=> Propanoyl phosphate. Propanoyl-CoA + Orthophosphate <=> Propanoyl phosphate + CoA (R00921, EC 2.3.1.8). Catalysed by phosphate acetyltransferase: GNH96_09100.
L-Glutamate <=> L-Glutamine. L-Glutamine + H2O <=> L-Glutamate + Ammonia (R00256, EC 6.3.5.5). Catalysed by carbamoyl-phosphate synthase large subunit: carB; carbamoyl-phosphate synthase small subunit: carA.
L-Glutamate <=> D-Glutamate (R00260, EC 5.1.1.3). Catalysed by glutamate racemase: GNH96_11325.
2-Oxoglutarate <=> L-Glutamate. 2 L-Glutamate + NADP+ <=> L-Glutamine + 2-Oxoglutarate + NADPH + H+ (R00114, EC 1.4.1.13). Catalysed by glutamate synthase (NADPH) small chain: gltD.
2-Oxoglutarate <=> L-Glutamate. L-Glutamate + NAD+ + H2O <=> 2-Oxoglutarate + Ammonia + NADH + H+ (R00243, EC 1.4.1.2, 1.4.1.3). Catalysed by glutamate dehydrogenase (NAD(P)+): GNH96_12840; glutamate dehydrogenase: GNH96_09440.
(4R)-4-Hydroxy-2-oxoglutarate <=> L-erythro-4-Hydroxyglutamate. L-erythro-4-Hydroxyglutamate + 2-Oxoglutarate <=> (4R)-4-Hydroxy-2-oxoglutarate + L-Glutamate (R05052, EC 2.6.1.1). Catalysed by aspartate aminotransferase: GNH96_06370.
(4R)-4-Hydroxy-2-oxoglutarate <=> L-erythro-4-Hydroxyglutamate. D-Aspartate + (4R)-4-Hydroxy-2-oxoglutarate <=> Oxaloacetate + L-erythro-4-Hydroxyglutamate (R05053, EC 2.6.1.21). Catalysed by D-alanine transaminase: GNH96_02855.
Glyoxylate <=> Glycolate. Glycolate + Acceptor <=> Glyoxylate + Reduced acceptor (R00476, EC 1.1.99.14). Catalysed by glycolate dehydrogenase FAD-linked subunit: GNH96_09165; glycolate dehydrogenase FAD-binding subunit: glcE; glycolate dehydrogenase iron-sulfur subunit: glcF, GNH96_10385.
L-Serine + Glyoxylate <=> Glycine + Hydroxypyruvate. L-Serine + Pyruvate <=> Hydroxypyruvate + L-Alanine (R00585, EC 2.6.1.51). Catalysed by alanine-glyoxylate transaminase / serine-glyoxylate transaminase / serine-pyruvate transaminase: GNH96_10545.
Acetate <=> Acetyl adenylate. ATP + Acetate <=> Diphosphate + Acetyl adenylate (R00316, EC 6.2.1.1). Catalysed by acetyl-CoA synthetase: acs.
Acetyl adenylate <=> Acetyl-CoA. Acetyl adenylate + CoA <=> AMP + Acetyl-CoA (R00236, EC 6.2.1.1). Catalysed by acetyl-CoA synthetase: acs.
Acetaldehyde <=> Acetate. Acetaldehyde + NADP+ + H2O <=> Acetate + NADPH + H+ (R00711, EC 1.2.1.-). Catalysed by aldehyde dehydrogenase: GNH96_14800.
Acetyl phosphate <=> Acetate. Acetyl phosphate + H2O <=> Acetate + Orthophosphate (R00317, EC 3.6.1.7). Catalysed by acylphosphatase: GNH96_14325.
Pyruvate <=> L-Cysteine. L-Cysteine + H2O <=> Hydrogen sulfide + Pyruvate + Ammonia (R00782, EC 4.4.1.13). Catalysed by cysteine-S-conjugate beta-lyase: GNH96_12890.
L-Cystine <=> Thiocysteine. L-Cystine + H2O <=> Pyruvate + Ammonia + Thiocysteine (R02408, EC 4.4.1.13). Catalysed by cysteine-S-conjugate beta-lyase: GNH96_12890.
L-Cysteate <=> 3-Sulfopyruvate. L-Cysteate + 2-Oxoglutarate <=> 3-Sulfopyruvate + L-Glutamate (R02433, EC 2.6.1.1). Catalysed by aspartate aminotransferase: GNH96_06370.
Pyruvate <=> D-Alanine. D-Alanine + 2-Oxoglutarate <=> Pyruvate + D-Glutamate (R01148, EC 2.6.1.21). Catalysed by D-alanine transaminase: GNH96_02855.
D-Alanine <=> D-Alanyl-D-alanine. ATP + 2 D-Alanine <=> ADP + Orthophosphate + D-Alanyl-D-alanine (R01150, EC 6.3.2.4). Catalysed by D-alanine-D-alanine ligase: GNH96_05785.
Pyruvate <=> D-Alanine. D-Amino acid + Pyruvate <=> 2-Oxo acid + D-Alanine (R01344, EC 2.6.1.21). Catalysed by D-alanine transaminase: GNH96_02855.
Pyruvate <=> Mercaptopyruvate. Mercaptopyruvate + Thioredoxin <=> Hydrogen sulfide + Pyruvate + Thioredoxin disulfide (R03105, EC 2.8.1.2). Catalysed by thiosulfate/3-mercaptopyruvate sulfurtransferase: sseA (GNH96_07565).
3-Sulfinylpyruvate <=> 3-Sulfino-L-alanine. 3-Sulfino-L-alanine + 2-Oxoglutarate <=> 3-Sulfinylpyruvate + L-Glutamate (R02619, EC 2.6.1.1). Catalysed by aspartate aminotransferase: GNH96_06370.
L-Cysteine + [Enzyme]-cysteine <=> [Enzyme]-S-sulfanylcysteine. [Enzyme]-cysteine + L-Cysteine <=> [Enzyme]-S-sulfanylcysteine + L-Alanine (R07460, EC 2.8.1.7). Catalysed by cysteine desulfurase: GNH96_03430, GNH96_03965, GNH96_04930.
Mercaptopyruvate <=> L-Cysteine. L-Cysteine + 2-Oxoglutarate <=> Mercaptopyruvate + Glutamate (R00896, EC 2.6.1.1). Catalysed by aspartate aminotransferase: GNH96_06370.
Phosphoenolpyruvate <=> Pyruvate. Nucleoside triphosphate + Pyruvate <=> NDP + Phosphoenolpyruvate (R02320, EC 2.7.1.40). Catalysed by pyruvate kinase: pyk.
Oxaloacetate <=> L-Aspartate. L-Aspartate + H2O + Oxygen <=> Oxaloacetate + Ammonia + Hydrogen peroxide (R00357, EC 1.4.3.16). Catalysed by L-aspartate oxidase: nadB.
Oxaloacetate <=> Pyruvate. Oxaloacetate + 2 Sodium cation <=> Pyruvate + CO2 + 2 Sodium cation (R12212, EC 7.2.4.2). Catalysed by oxaloacetate decarboxylase (Na+ extruding) subunit alpha: oadA (GNH96_05530); oxaloacetate decarboxylase (Na+ extruding) subunit gamma: GNH96_05525; carboxybiotin decarboxylase: GNH96_05535.
2-Oxoglutarate <=> Succinyl-CoA. 2-Oxoglutarate + CoA + NAD+ <=> Succinyl-CoA + CO2 + NADH + H+ (R08549, EC 1.2.1.105). Catalysed by 2-oxoglutarate dehydrogenase E1 component: GNH96_08230; dihydrolipoyl dehydrogenase: lpdA; 2-oxoglutarate dehydrogenase E2 component (dihydrolipoamide succinyltransferase): odhB.
Lanosterol <=> 4,4-Dimethyl-5alpha-cholesta-8,14,24-trien-3beta-ol. Lanosterol + 6 Reduced ferredoxin + 6 H+ + 3 Oxygen <=> 4,4-Dimethyl-5alpha-cholesta-8,14,24-trien-3beta-ol + Formate + 6 Oxidized ferredoxin + 4 H2O (R12323, EC 1.14.15.36). Catalysed by sterol 14alpha-demethylase: GNH96_14140.
Desmosterol <=> Cholesterol. Cholesterol + NADP+ <=> Desmosterol + H+ + NADPH (R01457, EC 1.3.1.72). Catalysed by Delta24-sterol reductase: GNH96_11360.

This pathway is Metabolic pathways - Methylococcus geothermalis.
KEGG pathway metu01100
